997890.6 (emmamglass/PATHGENN): fatty acid beta-oxidation II (peroxisome)
Organism: Bacteroides uniformis CL03T12C37
3 reactions and 3 genes.
The model file names no subsystems; reactions are grouped by the subsystem or pathway that their identifiers have in BiGG, VMH, KEGG or MetaCyc, so a group may be only a fragment of its pathway.
Identifiers like dml:Dmul_11600 are KEGG genes, often of other species, which seem to stand in for this genome's matching genes.

1. Acyl-Coa Oxidase (rxn35692_c), EC 1.3.3.6
   Myristoyl-CoA + O2 → (2E)-Tetradecenoyl-CoA + H2O2  (cytosol)
   Genes: dml:Dmul_11600 or laj:A0128_11770

2. Acyl-Coa Oxidase (rxn35691_c), EC 1.3.3.6
   O2 + Palmitoyl-CoA → (2E)-Hexadecenoyl-CoA + H2O2  (cytosol)
   Genes: dml:Dmul_11600 or laj:A0128_11770

3. Acyl-Coa Oxidase (rxn35693_c), EC 1.3.3.6
   Hexanoyl-CoA + O2 → (2E)-Hexenoyl-CoA + H2O2  (cytosol)
   Genes: dml:Dmul_11600 or fnu:FN1424 or laj:A0128_11770

Genes: dml:Dmul_11600, laj:A0128_11770, fnu:FN1424